One subsystem of 463025.4 (emmamglass/ProbioticsAndWomensHealth), a genome-scale metabolic model of Bordetella bronchialis: 6 reactions and 15 genes.
The model file names no subsystems; reactions are grouped by the subsystem or pathway that their identifiers have in BiGG, VMH, KEGG or MetaCyc, so a group may be only a fragment of its pathway.
The model names genes by KEGG entries, such as now:GBF35_11770. These are probably homologs, not this organism's own genes.

1. (R)-Prunasin beta-D-glucohydrolase, EC 3.2.1.118
   H2O + (R)-Prunasin ⇌ Mandelonitrile + ALPHA-D-GLUCOSE  (cytosol)
   Genes: now:GBF35_11770 or bbro:BAU06_08545 or mfol:DXT68_14260 or lxy:O159_27230 or noa:BKM31_32915

2. amygdalin beta-glucosidase, EC 3.2.1.117
   (R)-Prunasin + ALPHA-D-GLUCOSE ⇌ (R)-Amygdalin + H2O  (cytosol)
   Genes: now:GBF35_11770 or bbro:BAU06_08545 or mfol:DXT68_14260 or lxy:O159_27230 or noa:BKM31_32915

3. alpha-Aminopropiononitrile aminohydrolase, EC 3.5.5.1
   alpha-Aminopropiononitrile + 2 H2O + H+ ⇌ NH3 + D-Alanine  (cytosol)
   Genes: swi:Swit_2469 or dar:Daro_3329

4. gamma-Amino-gamma-cyanobutanoate aminohydrolase, EC 3.5.5.1
   4-Amino-4-cyanobutanoic acid + 2 H2O ⇌ NH3 + D-Glutamate  (cytosol)
   Genes: swi:Swit_2469 or dar:Daro_3329

5. (5-Glutamyl)-peptide:amino-acid 5-glutamyltransferase, EC 2.3.2.2
   L-3-Cyanoalanine + L-Glutamate ⇌ gamma-Glutamyl-beta-cyanoalanine + H2O  (cytosol)
   Genes: bbro:BAU06_12150 or bbro:BAU06_15055 or bbro:BAU06_11935 or bbro:BAU06_04525 or bbro:BAU06_18790 or bbro:BAU06_01405 or bbro:BAU06_20560

6. Formamidase, EC 3.5.1.49
   Formamide + H2O → NH3 + Formate  (cytosol)
   Genes: bbro:BAU06_03605

Genes: now:GBF35_11770, bbro:BAU06_08545, mfol:DXT68_14260, lxy:O159_27230, noa:BKM31_32915, swi:Swit_2469, dar:Daro_3329, bbro:BAU06_12150, bbro:BAU06_15055, bbro:BAU06_11935, bbro:BAU06_04525, bbro:BAU06_18790, bbro:BAU06_01405, bbro:BAU06_20560, bbro:BAU06_03605

Subsystem: Cyanoamino acid metabolism